Sulfur Metabolism (Ethanesulfonate) (SMP0419760)

Organism: Odoribacter splanchnicus DSM 20712
Category: Metabolite Pathway / Metabolic
Propagated by homology from SMP0000942

Description:
The sulfur metabolism pathway starts in three possible ways. The first is the uptake of sulfate through an active transport reaction via a sulfate transport system containing an ATP-binding protein which hydrolyses ATP. Sulfate is converted by the sulfate adenylyltransferase enzymatic complex to adenosine phosphosulfate through the addition of adenine from a molecule of ATP, along with one phosphate group. Adenosine phosphosulfate is further converted to phoaphoadenosine phosphosulfate through an ATP hydrolysis and dehydrogenation reaction by the adenylyl-sulfate kinase. Phoaphoadenosine phosphosulfate is finally dehydrogenated and converted to sulfite by phosphoadenosine phosphosulfate reductase. This reaction requires magnesium, and adenosine 3',5'-diphosphate is the bi-product. A thioredoxin is also oxidized. Sulfite can also be produced from the dehydrogenation of cyanide along with the conversion of thiosulfate to thiocyanate by the thiosulfate sulfurtransferase enzymatic complex. Sulfite next undergoes a series of reactions that lead to the production of pyruvic acid, which is a precursor for pathways such as gluconeogenesis. The first reaction in this series is the conversion of sulfite to hydrogen sulfide through hygrogenation and the deoxygenation of sulfite to form a water molecule. The reaction is catalyzed by the sulfite reductase [NADPH] flavoprotein alpha and beta components. Siroheme, 4Fe-4S, flavin mononucleotide, and FAD function as cofactors or prosthetic groups. Hydrogen sulfide next undergoes dehydrogenation in a reversible reaction to form L-Cysteine and acetic acid, via the cysteine synthase complex and the coenzyme pyridoxal 5'-phosphate. L-Cysteine is dehydrogenated and converted to 2-aminoacrylic acid (a bronsted acid) and hydrogen sulfide(which may be reused) by a larger enzymatic complex composed of cysteine synthase A/B, protein malY, cystathionine-β-lyase, and tryptophanase, along with the coenzyme pyridoxal 5'-phosphate. 2-aminoacrylic acid isomerizes to 2-iminopropanoate, which along with a water molecule and a hydrogen ion is lastly converted to pyruvic acid and ammonium in a spontaneous fashion. The second possible initial starting point for sulfur metabolism is the import of taurine(an alternate sulfur source) into the cytoplasm via the taurine ABC transporter complex. Taurine, oxoglutaric acid, and oxygen are converted to sulfite by the alpha-ketoglutarate-dependent taurine dioxygenase. Carbon dioxide, succinic acid, and aminoacetaldehyde are bi-products of this reaction. Sulfite next enters pyruvic acid synthesis as already described. The third variant of sulfur metabolism starts with the import of an alkyl sulfate, in this case 1-butanesulfonate, into the cytoplasm via an aliphatic sulfonate ABC transporter complex which hydrolyses ATP. 1-butanesulfonate is dehydrogenated and along with oxygen is converted to sulfite and betaine aldehyde by the FMNH2-dependent alkanesulfonate monooxygenase enzyme. Water and flavin mononucleotide(which is used in a subsequent reaction as a prosthetic group) are also produced. Sulfite is next converted to pyruvic acid by the process already described.